One subsystem of Path2Models BMID000000141977, a genome-scale metabolic model of Xylella fastidiosa (strain 9a5c): 8 reactions and 5 genes.
The model assigns no subsystems; reactions are grouped by the KEGG pathway of their KEGG reaction, so a group may be only a fragment of its pathway. Arrows are two-way because the pipeline did not curate directions.

1. 4-Nitrophenyl phosphate phosphohydrolase, EC 3.1.3.1, 3.1.3.2, 3.1.3.41
   H2O + 4-nitrophenyl phosphate ⇌ H(+) + 4-nitrophenolate + phosphate  (intracellular)
   Genes: XF0657

2. R07697, EC 1.14.-.-
   boric acid + phenol ⇌ phenylboronic acid + dioxygen  (intracellular)
   Genes: XF0356 or XF0377

3. R05265, EC 1.14.-.-
   3 H(+) + 2-hydroxy-4-nitrophenolate + dioxygen ⇌ nitrite + H2O + benzene-1,2,4-triol  (intracellular)
   Genes: XF0356 or XF0377

4. nitrobenzene 1,2-dioxygenase, EC 1.14.-.-
   H(+) + dioxygen + nitrobenzene ⇌ nitrite + catechol  (intracellular)
   Genes: XF0356 or XF0377

5. Anthranilate,NADH:oxygen oxidoreductase (1,2-hydroxylating, deaminating, decarboxylating), EC 1.14.12.1
   3 H(+) + NADH(2-) + anthranilate + dioxygen ⇌ CO(2) + NH4(+) + catechol + NAD(+)  (intracellular)
   Genes: XF1472

6. Anthranilate,NADPH:oxygen oxidoreductase (1,2-hydroxylating, deaminating, decarboxylating), EC 1.14.12.1
   3 H(+) + anthranilate + dioxygen + NADPH ⇌ CO(2) + NH4(+) + catechol + NADP(+)  (intracellular)
   Genes: XF1472

7. aniline dioxygenase, EC 1.14.-.-
   dioxygen + aniline ⇌ NH4(+) + catechol  (intracellular)
   Genes: XF0356 or XF0377

8. R05420, EC 3.1.1.-, 3.1.1.92
   H2O + 4-sulfomuconolactone ⇌ H(+) + maleylacetate + HSO(3)(-)  (intracellular)
   Genes: XF1253

Genes: XF0657, XF0356, XF0377, XF1472, XF1253

Subsystem: Aminobenzoate degradation